Model Exported from COBRA Toolbox (hongzhonglu/yeast_GEM_multi_omics_analysis): Glyoxylate and dicarboxylate metabolism
Organism: Saccharomyces cerevisiae S288C
8 reactions and 4 genes.

- 2 hydrogen peroxide => 2 H2O + oxygen in the cytoplasm. catalase, encoded by CTT1. KEGG ID curated (PR #220)
- 2 hydrogen peroxide => 2 H2O + oxygen in the cytoplasm. catalase, encoded by CTA1.
- formate + NAD => CO2 + NADH in the cytoplasm. formate dehydrogenase, encoded by FDH1.
- ATP + CoA + Oxalate <=> AMP + diphosphate + Oxalyl-CoA in the cytoplasm. oxalate:CoA ligase (AMP-forming), encoded by PCS60. added after new annotation (PR #142)
- H2O + 2-phosphoglycolate => phosphate + glycolate in the cytoplasm. 2-phosphoglycolate phosphohydrolase, no gene assigned.
- 3-oxalomalate(3-) <=> glyoxylate + oxaloacetate in the cytoplasm. 3-oxalomalate glyoxylate-lyase (oxaloacetate-forming), no gene assigned.
- CoA + H+ + 2-hydroxyglutarate <=> glyoxylate + H2O + propionyl-CoA in the cytoplasm. seed:rxn00681, no gene assigned. metabolites observed in metabolomics data (PR #156) | model.S(400,3932) curated (PR #222) | model.S(601,3932) curated (PR #222) | model.S(610,3932) curated (PR #222)
- glyoxylate + H2O + propionyl-CoA => CoA + H+ + (2R,3S)-3-methylmalate in the cytoplasm. malate/beta-methylmalate synthase, no gene assigned. metabolites observed in metabolomics data (PR #156)

Genes: CTT1, CTA1, FDH1, PCS60